Pathway: Exopolysaccharide biosynthesis - Bacillus amyloliquefaciens TA208
KEGG pathway baz00543
Organism: Bacillus amyloliquefaciens TA208 (Prokaryotes > Bacteria > Bacilli > Bacillus)
The steps and any description are KEGG's general ones. This genome's genes are matched to them by orthology.
Class: Metabolism > Glycan biosynthesis and metabolism

Genes:
- tagO (BAMTA208_17990): UDP-N-acetylglucosamine:undecaprenyl-P N-acetylglucosaminyl-1-P transferase [K02851; EC 2.7.8.33, 2.7.8.35]
- cysE (BAMTA208_00470): serine O-acetyltransferase [K00640; EC 2.3.1.30]
